SRR9205974.asm1 (Gibbons-Lab/2021_microbiome_course_data): NAD Metabolism
Organism: an organism or community that the file does not name
5 reactions and 4 genes.
The model file names no subsystems; reactions are grouped by the subsystem or pathway that their identifiers have in BiGG, VMH, KEGG or MetaCyc, so a group may be only a fragment of its pathway.

1. Nicotinate-mononucleotide adenylyltransferase, EC 6.3.5.1
   ATP + Deamino-NAD+ + L-Glutamine + H2O => AMP + L-Glutamate + H+ + Nicotinamide adenine dinucleotide + Diphosphate  (cytosol)
   Genes: k141_1685_33
   Rhea 24384, 24385; KEGG R00257; MetaNetX MNXR97678

2. Nicotinamide ribonucleotide phosphohydrolase, EC 3.1.3.-, 3.1.3.5
   H2O + NMN => Phosphate + N Ribosylnicotinamide  (cytosol)
   Genes: k141_1250_143 or k141_1594_1
   Rhea 30815, 30816; KEGG R02323; MetaNetX MNXR101970

3. Purine nucleoside phosphorylase, EC 2.4.2.1
   Phosphate + N Ribosylnicotinamide <=> H+ + Nicotinamide + Alpha-D-Ribose 1-phosphate  (cytosol)
   Genes: k141_1256_74
   KEGG R02294; MetaNetX MNXR103048

4. Nucleotide phosphatase, EC 2.4.2.1
   H+ + Nicotinate + Alpha-D-Ribose 1-phosphate => Nicotinate D-ribonucleoside + Phosphate  (cytosol)
   Genes: k141_1256_74
   KEGG R02295; MetaNetX MNXR102011

5. 5'-nucleotidase, EC 3.1.3.-, 3.1.3.5
   H2O + Nicotinate D-ribonucleotide => Nicotinate D-ribonucleoside + Phosphate  (cytosol)
   Genes: k141_1250_143 or k141_1594_1
   Rhea 30935, 30936; KEGG R03346; MetaNetX MNXR102027

Genes: k141_1685_33, k141_1250_143, k141_1594_1, k141_1256_74